One subsystem of filtered-Reactions.tbl (DriesClose/Validation-PaRMMoSaHN), a genome-scale metabolic model of an organism or community that the file does not name: 7 reactions and 3 genes.

reaction | equation | compartment | EC | gene rule | PMID
L-Aspartate:2-oxoglutarate aminotransferase | 2-Oxoglutarate + L-Aspartate <=> L-Glutamate + Oxaloacetate | cytosol | 2.6.1.1 | MAHDIM_00625 or MAHDIM_01400 or MAHDIM_10410 | -
L-Phenylalanine:2-oxoglutarate aminotransferase | 2-Oxoglutarate + L-Phenylalanine <=> L-Glutamate + Phenylpyruvate | cytosol | 2.6.1.1, 2.6.1.57, 2.6.1.27 | MAHDIM_00625 or MAHDIM_01400 or MAHDIM_10410 | -
L-Tyrosine:2-oxoglutarate aminotransferase | 2-Oxoglutarate + L-Tyrosine <=> L-Glutamate + p-hydroxyphenylpyruvate | cytosol | 2.6.1.1 | MAHDIM_00625 or MAHDIM_01400 or MAHDIM_10410 | -
L-Cysteine:2-oxoglutarate aminotransferase | 2-Oxoglutarate + L-Cysteine <=> L-Glutamate + Mercaptopyruvate | cytosol | 2.6.1.1 | MAHDIM_00625 or MAHDIM_01400 or MAHDIM_10410 | -
L-Cysteate:2-oxoglutarate aminotransferase | 2-Oxoglutarate + L-Cysteate <=> L-Glutamate + 3-Sulfopyruvate | cytosol | 2.6.1.1 | MAHDIM_00625 or MAHDIM_01400 or MAHDIM_10410 | -
3-Sulfino-L-alanine:2-oxoglutarate aminotransferase | 2-Oxoglutarate + 3-Sulfinoalanine <=> L-Glutamate + 3-Sulfinopyruvate | cytosol | 2.6.1.1 | MAHDIM_00625 or MAHDIM_01400 or MAHDIM_10410 | -
L-erythro-4-Hydroxyglutamate:2-oxoglutarate aminotransferase | 2-Oxoglutarate + (2S,4R)-2-amino-4-hydroxypentanedioate <=> L-Glutamate + (2R)-2-hydroxy-4-oxopentanedioate | cytosol | 2.6.1.1 | MAHDIM_00625 or MAHDIM_01400 or MAHDIM_10410 | -

Genes: MAHDIM_00625, MAHDIM_01400, MAHDIM_10410

Subsystem: L-aspartate degradation I